Biosynthesis of secondary metabolites - Micavibrio aeruginosavorus ARL-13 (part 2 of 2)
KEGG pathway mai01110
Organism: Micavibrio aeruginosavorus ARL-13 (Prokaryotes > Bacteria > Bdellovibrionota > Micavibrio)
Derived from the reference map by orthology, which does not show that the pathway is active here.

[Further reactions]
- Acetaldehyde <=> Acetate. Acetaldehyde + NAD+ + H2O <=> Acetate + NADH + H+ (R00710, EC 1.2.1.3). Catalysed by aldehyde dehydrogenase (NAD+): MICA_1476.
- Acetate <=> Acetyl-CoA. ATP + Acetate + CoA <=> AMP + Diphosphate + Acetyl-CoA (R00235, EC 6.2.1.1). Catalysed by acetyl-CoA synthetase: acsA (MICA_428).
- Propanoyl-CoA + Acetyl-CoA <=> 2-Methylacetoacetyl-CoA. Propanoyl-CoA + Acetyl-CoA <=> CoA + 2-Methylacetoacetyl-CoA (R00927, EC 2.3.1.16). Catalysed by acetyl-CoA acyltransferase: fadA3.
- cis-beta-D-Glucosyl-2-hydroxycinnamate <=> cis-2-Hydroxycinnamate. cis-beta-D-Glucosyl-2-hydroxycinnamate + H2O <=> cis-2-Hydroxycinnamate + D-Glucose (R04998, EC 3.2.1.21). Catalysed by beta-glucosidase: MICA_2004.
- Malonyl-CoA <=> Dodecanoyl-[acyl-carrier protein]. Malonyl-CoA + Acetyl-CoA <=> Dodecanoyl-[acyl-carrier protein] (R11671). Catalysed by 3-oxoacyl-[acyl-carrier protein] reductase: fabG (MICA_2313), MICA_301; enoyl-[acyl-carrier protein] reductase I: MICA_1098, fabI (MICA_798); [acyl-carrier-protein] S-malonyltransferase: fabD.
- L-Aspartate <=> Oxaloacetate. L-Aspartate + 2-Oxoglutarate <=> Oxaloacetate + L-Glutamate (R00355, EC 2.6.1.1). Catalysed by aspartate aminotransferase: MICA_1604, MICA_235.
- Pyruvate <=> Phosphoenolpyruvate. ATP + Pyruvate <=> ADP + Phosphoenolpyruvate (R00200, EC 2.7.1.40). Catalysed by pyruvate kinase: pyk (MICA_2361).
- Pyruvate <=> Acetyl-CoA. Pyruvate + CoA + NAD+ <=> Acetyl-CoA + CO2 + NADH + H+ (R00209, EC 1.2.1.104). Catalysed by pyruvate dehydrogenase E1 component subunit alpha: pdhA (MICA_1305); pyruvate dehydrogenase E1 component subunit beta: MICA_1304; dihydrolipoyl dehydrogenase: MICA_1293, MICA_663; pyruvate dehydrogenase E2 component (dihydrolipoyllysine-residue acetyltransferase): pdhC (MICA_1302).
- Sinapyl alcohol <=> Syringyl lignin (R03919, EC 1.11.1.21). Catalysed by catalase-peroxidase: katG (MICA_2198).
- L-Tyrosine <=> 3-(4-Hydroxyphenyl)pyruvate. L-Tyrosine + 2-Oxoglutarate <=> 3-(4-Hydroxyphenyl)pyruvate + L-Glutamate (R00734, EC 2.6.1.1). Catalysed by aspartate aminotransferase: MICA_1604, MICA_235.
- Coniferyl alcohol <=> Guaiacyl lignin (R02596, EC 1.11.1.21). Catalysed by catalase-peroxidase: katG.
- 4-Coumaryl alcohol <=> p-Hydroxyphenyl lignin (R04007, EC 1.11.1.21). Catalysed by catalase-peroxidase: katG.
- Dimethylallyl diphosphate <=> tRNA containing 6-isopentenyladenosine. Dimethylallyl diphosphate + tRNA adenine <=> Diphosphate + tRNA containing 6-isopentenyladenosine (R01122, EC 2.5.1.75). Catalysed by tRNA dimethylallyltransferase: miaA (MICA_399).
- Dimethylallyl diphosphate <=> 1-Hydroxy-2-methyl-2-butenyl 4-diphosphate. Dimethylallyl diphosphate + 2 Oxidized ferredoxin + H2O <=> 1-Hydroxy-2-methyl-2-butenyl 4-diphosphate + 2 Reduced ferredoxin + 2 H+ (R08210, EC 1.17.7.4). Catalysed by 4-hydroxy-3-methylbut-2-en-1-yl diphosphate reductase: ispH.
- L-Valine <=> 3-Methyl-2-oxobutanoic acid. L-Valine + H2O + NAD+ <=> 3-Methyl-2-oxobutanoic acid + Ammonia + NADH + H+ (R01434, EC 1.4.1.9). Catalysed by leucine dehydrogenase: MICA_1789, MICA_607.
- L-Isoleucine <=> (S)-3-Methyl-2-oxopentanoic acid. L-Isoleucine + NAD+ + H2O <=> (S)-3-Methyl-2-oxopentanoic acid + Ammonia + NADH + H+ (R02196, EC 1.4.1.9). Catalysed by leucine dehydrogenase: MICA_1789, MICA_607.
- 2-Oxoglutarate <=> Succinyl-CoA. 2-Oxoglutarate + CoA + NAD+ <=> Succinyl-CoA + CO2 + NADH + H+ (R08549, EC 1.2.1.105). Catalysed by 2-oxoglutarate dehydrogenase E1 component: sucA (MICA_654); dihydrolipoyl dehydrogenase: MICA_1293, MICA_663; 2-oxoglutarate dehydrogenase E2 component (dihydrolipoamide succinyltransferase): sucB (MICA_658).
- Uroporphyrinogen I <=> Coproporphyrinogen I. Uroporphyrinogen I <=> Coproporphyrinogen I + 4 CO2 (R04972, EC 4.1.1.37). Catalysed by uroporphyrinogen decarboxylase: hemE.
- Heme <=> Heme O. Heme + H2O + trans,trans-Farnesyl diphosphate <=> Heme O + Diphosphate (R07411, EC 2.5.1.141). Catalysed by heme o synthase: cyoE (MICA_247).
- Heme O <=> Heme A. Heme O + H2O + 2 Acceptor <=> Heme A + 2 Reduced acceptor (R07412, EC 1.17.99.9). Catalysed by heme a synthase: ctaA (MICA_360).
- 3-Phospho-D-glycerate <=> 3-Phospho-D-glyceroyl phosphate. ATP + 3-Phospho-D-glycerate <=> ADP + 3-Phospho-D-glyceroyl phosphate (R01512, EC 2.7.2.3). Catalysed by phosphoglycerate kinase: MICA_1496.
- 3-Phospho-D-glycerate <=> 3-Phosphonooxypyruvate. 3-Phospho-D-glycerate + NAD+ <=> 3-Phosphonooxypyruvate + NADH + H+ (R01513, EC 1.1.1.95). Catalysed by D-3-phosphoglycerate dehydrogenase / 2-oxoglutarate reductase: serA (MICA_100).
- L-Serine <=> O-Phospho-L-serine. O-Phospho-L-serine + H2O <=> L-Serine + Orthophosphate (R00582, EC 3.1.3.3). Catalysed by phosphoserine phosphatase: serB (MICA_97).
- O-Phospho-L-serine <=> 3-Phosphonooxypyruvate. O-Phospho-L-serine + 2-Oxoglutarate <=> 3-Phosphonooxypyruvate + L-Glutamate (R04173, EC 2.6.1.52). Catalysed by phosphoserine aminotransferase: MICA_99.
- 2-(2'-Methylthio)ethylmalic acid <=> 3-(2'-Methylthio)ethylmalic acid (R08620, EC 4.2.1.170). Catalysed by 3-isopropylmalate/(R)-2-methylmalate dehydratase large subunit: leuC.
- 2-Oxo-5-methylthiopentanoic acid <=> Homomethionine. 2-Oxo-5-methylthiopentanoic acid + L-Amino acid <=> Homomethionine + 2-Oxo acid (R08622, EC 2.6.1.-). Catalysed by branched-chain amino acid aminotransferase: ilvE.
- 2-Phospho-D-glycerate <=> Phosphoenolpyruvate. 2-Phospho-D-glycerate <=> Phosphoenolpyruvate + H2O (R00658, EC 4.2.1.11). Catalysed by enolase 1/2/3: eno (MICA_1308).
- 2-Phospho-D-glycerate <=> 3-Phospho-D-glycerate (R01518, EC 5.4.2.11). Catalysed by 2,3-bisphosphoglycerate-dependent phosphoglycerate mutase: gpm1 (MICA_1105); 2,3-bisphosphoglycerate-dependent phosphoglycerate mutase: MICA_1290.
- Ammonia <=> L-Glutamine. L-Glutamine + H2O <=> L-Glutamate + Ammonia (R00256, EC 6.3.5.5). Catalysed by carbamoyl-phosphate synthase large subunit: carB; carbamoyl-phosphate synthase small subunit: carA.
- L-Proline <=> (S)-1-Pyrroline-5-carboxylate. L-Proline + NAD+ <=> (S)-1-Pyrroline-5-carboxylate + NADH + H+ (R01248, EC 1.5.1.2). Catalysed by pyrroline-5-carboxylate reductase: proC (MICA_931).
- L-Proline <=> (S)-1-Pyrroline-5-carboxylate. L-Proline + NADP+ <=> (S)-1-Pyrroline-5-carboxylate + NADPH + H+ (R01251, EC 1.5.1.2). Catalysed by pyrroline-5-carboxylate reductase: proC.
- L-Proline <=> (S)-1-Pyrroline-5-carboxylate. L-Proline + Quinone <=> (S)-1-Pyrroline-5-carboxylate + Hydroquinone (R01253, EC 1.5.5.2). Catalysed by RHH-type transcriptional regulator, proline utilization regulon repressor / proline dehydrogenase / delta 1-pyrroline-5-carboxylate dehydrogenase: putA (MICA_209).
- ATP + Glycerol <=> ADP + sn-Glycerol 3-phosphate (R00847, EC 2.7.1.30). Catalysed by glycerol kinase: glpK (MICA_610).
- Links D-Glyceraldehyde and D-Glycerate. D-Glyceraldehyde + NAD+ + H2O <=> D-Glycerate + NADH + H+ (R01752, EC 1.2.1.3). Catalysed by aldehyde dehydrogenase (NAD+): MICA_1476.
- Phosphatidate <=> CDP-diacylglycerol. CTP + Phosphatidate <=> Diphosphate + CDP-diacylglycerol (R01799, EC 2.7.7.41). Catalysed by phosphatidate cytidylyltransferase: MICA_1334.
- Phosphatidate <=> 1-Acyl-sn-glycerol 3-phosphate. Phosphatidate + CoA <=> 1-Acyl-sn-glycerol 3-phosphate + Acyl-CoA (R02241, EC 2.3.1.51). Catalysed by 1-acyl-sn-glycerol-3-phosphate acyltransferase: MICA_1451.
- ADP <=> ATP. ATP + NDP <=> ADP + Nucleoside triphosphate (R00331, EC 2.7.4.6). Catalysed by nucleoside-diphosphate kinase: MICA_1973.
- L-Ornithine <=> Putrescine. L-Ornithine <=> Putrescine + CO2 (R00670, EC 4.1.1.17). Catalysed by ornithine decarboxylase: MICA_2011.
- sn-Glycerol 3-phosphate <=> Glycerone phosphate. sn-Glycerol 3-phosphate + NAD+ <=> Glycerone phosphate + NADH + H+ (R00842, EC 1.1.1.94). Catalysed by glycerol-3-phosphate dehydrogenase (NAD(P)+): MICA_434.
- sn-Glycerol 3-phosphate <=> Glycerone phosphate. sn-Glycerol 3-phosphate + NADP+ <=> Glycerone phosphate + NADPH + H+ (R00844, EC 1.1.1.94). Catalysed by glycerol-3-phosphate dehydrogenase (NAD(P)+): MICA_434.
- sn-Glycerol 3-phosphate <=> 1-Acyl-sn-glycerol 3-phosphate. Acyl phosphate + sn-Glycerol 3-phosphate <=> 1-Acyl-sn-glycerol 3-phosphate + Orthophosphate (R12241, EC 2.3.1.275). Catalysed by acyl phosphate:glycerol-3-phosphate acyltransferase: MICA_1942.
- D-Ribulose 5-phosphate <=> D-Xylulose 5-phosphate (R01529, EC 5.1.3.1). Catalysed by ribulose-phosphate 3-epimerase: rpe (MICA_337).
- 2-Polyprenyl-6-methoxyphenol <=> 2-Polyprenyl-6-methoxy-1,4-benzoquinone. 2-Polyprenyl-6-methoxyphenol + Oxygen <=> 2-Polyprenyl-6-methoxy-1,4-benzoquinone + H2O (R08773, EC 1.14.13.-). Catalysed by 2-octaprenyl-6-methoxyphenol hydroxylase: MICA_1657, MICA_2417.
- 2-Polyprenyl-6-methoxy-1,4-benzoquinone <=> 2-Polyprenyl-3-methyl-6-methoxy-1,4-benzoquinone. 2-Polyprenyl-6-methoxy-1,4-benzoquinone + S-Adenosyl-L-methionine <=> 2-Polyprenyl-3-methyl-6-methoxy-1,4-benzoquinone + S-Adenosyl-L-homocysteine (R08774). Catalysed by demethylmenaquinone methyltransferase / 2-methoxy-6-polyprenyl-1,4-benzoquinol methylase: MICA_916.
- D-Fructose 6-phosphate <=> D-Fructose 1,6-bisphosphate. ATP + D-Fructose 6-phosphate <=> ADP + D-Fructose 1,6-bisphosphate (R00756, EC 2.7.1.11). Catalysed by ATP-dependent phosphofructokinase / diphosphate-dependent phosphofructokinase: MICA_969.
- D-Fructose 1,6-bisphosphate <=> Glycerone phosphate + D-Glyceraldehyde 3-phosphate (R01068, EC 4.1.2.13). Catalysed by fructose-bisphosphate aldolase, class II: fbaA (MICA_1161).
- D-Glyceraldehyde 3-phosphate <=> Glycerone phosphate (R01015, EC 5.3.1.1). Catalysed by triosephosphate isomerase (TIM): tpiA (MICA_1315).
- D-Glyceraldehyde 3-phosphate <=> 3-Phospho-D-glyceroyl phosphate. D-Glyceraldehyde 3-phosphate + Orthophosphate + NAD+ <=> 3-Phospho-D-glyceroyl phosphate + NADH + H+ (R01061, EC 1.2.1.12). Catalysed by glyceraldehyde 3-phosphate dehydrogenase (phosphorylating): gap (MICA_1165).
- D-Glyceraldehyde 3-phosphate + D-Fructose 6-phosphate <=> D-Erythrose 4-phosphate + D-Xylulose 5-phosphate. D-Fructose 6-phosphate + D-Glyceraldehyde 3-phosphate <=> D-Erythrose 4-phosphate + D-Xylulose 5-phosphate (R01067, EC 2.2.1.1). Catalysed by transketolase: tkt (MICA_1169).
- D-Glyceraldehyde 3-phosphate + Sedoheptulose 7-phosphate <=> D-Xylulose 5-phosphate + D-Ribose 5-phosphate. Sedoheptulose 7-phosphate + D-Glyceraldehyde 3-phosphate <=> D-Ribose 5-phosphate + D-Xylulose 5-phosphate (R01641, EC 2.2.1.1). Catalysed by transketolase: tkt.
- D-Ribose 5-phosphate <=> 5-Phospho-alpha-D-ribose 1-diphosphate. ATP + D-Ribose 5-phosphate <=> AMP + 5-Phospho-alpha-D-ribose 1-diphosphate (R01049, EC 2.7.6.1). Catalysed by ribose-phosphate pyrophosphokinase: prs (MICA_938).
- D-Ribose 5-phosphate <=> D-Ribulose 5-phosphate (R01056, EC 5.3.1.6). Catalysed by ribose 5-phosphate isomerase B: rpiB (MICA_986).
- D-Glyceraldehyde 3-phosphate + Sedoheptulose 7-phosphate <=> D-Erythrose 4-phosphate + D-Fructose 6-phosphate. Sedoheptulose 7-phosphate + D-Glyceraldehyde 3-phosphate <=> D-Erythrose 4-phosphate + D-Fructose 6-phosphate (R08575, EC 2.2.1.2). Catalysed by transaldolase: talC (MICA_668).
- D-Fructose 6-phosphate <=> D-Fructose 1,6-bisphosphate. D-Fructose 1,6-bisphosphate + H2O <=> D-Fructose 6-phosphate + Orthophosphate (R00762, EC 3.1.3.11). Catalysed by fructose-1,6-bisphosphatase II / sedoheptulose-1,7-bisphosphatase: glpX (MICA_1037).
- D-Fructose 6-phosphate <=> D-Fructose 1,6-bisphosphate. Diphosphate + D-Fructose 6-phosphate <=> Orthophosphate + D-Fructose 1,6-bisphosphate (R00764, EC 2.7.1.90). Catalysed by ATP-dependent phosphofructokinase / diphosphate-dependent phosphofructokinase: MICA_969.
- 2-Oxoadipate <=> Glutaryl-CoA. 2-Oxoadipate + CoA + NAD+ <=> Glutaryl-CoA + CO2 + NADH + H+ (R01933, EC 1.2.1.-). Catalysed by dihydrolipoyl dehydrogenase: MICA_1293, MICA_663; 2-oxoglutarate dehydrogenase E2 component (dihydrolipoamide succinyltransferase): sucB.
- Glutaryl-CoA <=> Crotonoyl-CoA. Glutaryl-CoA + Electron-transferring flavoprotein <=> Crotonoyl-CoA + Reduced electron-transferring flavoprotein + CO2 (R02488, EC 1.3.8.6). Catalysed by glutaryl-CoA dehydrogenase: gcdH (MICA_984).
- L-Arginine <=> Urea + L-Ornithine. L-Arginine + H2O <=> L-Ornithine + Urea (R00551, EC 3.5.3.1). Catalysed by arginase: MICA_494.
- Isocitrate <=> Oxalosuccinate. Isocitrate + NADP+ <=> Oxalosuccinate + NADPH + H+ (R01899, EC 1.1.1.42). Catalysed by isocitrate dehydrogenase: icd (MICA_1825), MICA_351.
- Oxalosuccinate <=> 2-Oxoglutarate. Oxalosuccinate <=> 2-Oxoglutarate + CO2 (R00268, EC 1.1.1.42). Catalysed by isocitrate dehydrogenase: icd, MICA_351.
- (S)-Malate <=> Fumarate. (S)-Malate <=> Fumarate + H2O (R01082, EC 4.2.1.2). Catalysed by fumarate hydratase, class II: fumC (MICA_967).
- alpha-D-Glucose 6-phosphate <=> beta-D-Glucose 6-phosphate (R02739, EC 5.3.1.9). Catalysed by glucose-6-phosphate isomerase: MICA_2096.
- alpha-D-Glucose 6-phosphate <=> beta-D-Fructose 6-phosphate (R02740, EC 5.3.1.9). Catalysed by glucose-6-phosphate isomerase: MICA_2096.
- alpha-D-Glucose 6-phosphate <=> D-Fructose 6-phosphate (R13199, EC 5.3.1.9). Catalysed by glucose-6-phosphate isomerase: MICA_2096.
- D-Glucose 6-phosphate <=> D-Glucose. ATP + D-Glucose <=> ADP + D-Glucose 6-phosphate (R00299, EC 2.7.1.2). Catalysed by glucokinase: MICA_2182, glk (MICA_603).
- D-Glucose 6-phosphate <=> D-Fructose 6-phosphate (R00771, EC 5.3.1.9). Catalysed by glucose-6-phosphate isomerase: MICA_2096.
- 1D-myo-Inositol 3-phosphate <=> myo-Inositol. 1D-myo-Inositol 3-phosphate + H2O <=> myo-Inositol + Orthophosphate (R01187, EC 3.1.3.25). Catalysed by myo-inositol-1(or 4)-monophosphatase: suhB (MICA_1203).
- Succinate <=> Succinyl-CoA. ATP + Succinate + CoA <=> ADP + Orthophosphate + Succinyl-CoA (R00405, EC 6.2.1.5). Catalysed by succinyl-CoA synthetase alpha subunit: sucD (MICA_651); succinyl-CoA synthetase beta subunit: sucC (MICA_649).
- Succinate <=> Fumarate. Quinone + Succinate <=> Hydroquinone + Fumarate (R02164, EC 1.3.5.1). Catalysed by succinate dehydrogenase flavoprotein subunit: sdhA (MICA_1923); succinate dehydrogenase iron-sulfur subunit: MICA_1919; succinate dehydrogenase cytochrome b subunit: sdhC (MICA_1925); succinate dehydrogenase membrane anchor subunit: sdhD (MICA_1924).
- beta-Citronellol <=> (R)-(+)-Citronellal. beta-Citronellol + NAD+ <=> (R)-(+)-Citronellal + NADH + H+ (R10125, EC 1.1.1.-). Catalysed by citronellol/citronellal dehydrogenase: MICA_2348.
- Fe-coproporphyrin III <=> Coproporphyrin III. Fe-coproporphyrin III + 2 H+ <=> Coproporphyrin III + Fe2+ (R11329, EC 4.99.1.9). Catalysed by protoporphyrin/coproporphyrin ferrochelatase: hemH.
- Aminofructose 6-phosphate <=> Iminoerythrose 4-phosphate. Aminofructose 6-phosphate + D-Ribose 5-phosphate <=> Iminoerythrose 4-phosphate + Sedoheptulose 7-phosphate (R06590, EC 2.2.1.1). Catalysed by transketolase: tkt.
- AMP <=> ADP. ATP + AMP <=> 2 ADP (R00127, EC 2.7.4.3). Catalysed by adenylate kinase: MICA_2113.
- IMP <=> Xanthosine 5'-phosphate. IMP + NAD+ + H2O <=> Xanthosine 5'-phosphate + NADH + H+ (R01130, EC 1.1.1.205). Catalysed by IMP dehydrogenase: guaB (MICA_2273).
- Xanthosine 5'-phosphate <=> Xanthine. Xanthosine 5'-phosphate + Diphosphate <=> Xanthine + 5-Phospho-alpha-D-ribose 1-diphosphate (R02142, EC 2.4.2.22). Catalysed by xanthine phosphoribosyltransferase: MICA_2235.
- Xanthosine 5'-phosphate <=> Xanthosine. Xanthosine 5'-phosphate + H2O <=> Xanthosine + Orthophosphate (R02719, EC 3.1.3.5). Catalysed by 5'-nucleotidase: MICA_1802.
- Xanthosine <=> Xanthine. Xanthosine + Orthophosphate <=> Xanthine + alpha-D-Ribose 1-phosphate (R02297, EC 2.4.2.1). Catalysed by purine-nucleoside phosphorylase: MICA_1914.
- Sulfate <=> Adenylyl sulfate. ATP + Sulfate <=> Diphosphate + Adenylyl sulfate (R00529, EC 2.7.7.4). Catalysed by bifunctional enzyme CysN/CysC: cysC (MICA_2054); sulfate adenylyltransferase subunit 2: cysD (MICA_2055).
- L-Asparagine <=> L-Aspartate. ATP + L-Aspartate + L-Glutamine + H2O <=> AMP + Diphosphate + L-Asparagine + L-Glutamate (R00578, EC 6.3.5.4). Catalysed by asparagine synthase (glutamine-hydrolysing): MICA_1008, MICA_1023.
- Ethanol <=> Acetaldehyde. Ethanol + NADP+ <=> Acetaldehyde + NADPH + H+ (R00746, EC 1.1.1.2). Catalysed by alcohol dehydrogenase (NADP+): MICA_2194.
- L-Leucine <=> 4-Methyl-2-oxopentanoate. L-Leucine + H2O + NAD+ <=> 4-Methyl-2-oxopentanoate + Ammonia + NADH + H+ (R01088, EC 1.4.1.9). Catalysed by leucine dehydrogenase: MICA_1789, MICA_607.
- L-Leucine <=> 4-Methyl-2-oxopentanoate. L-Leucine + 2-Oxoglutarate <=> 4-Methyl-2-oxopentanoate + L-Glutamate (R01090, EC 2.6.1.42). Catalysed by branched-chain amino acid aminotransferase: ilvE.
- beta-D-Glucose <=> beta-D-Glucose 6-phosphate. ATP + beta-D-Glucose <=> ADP + beta-D-Glucose 6-phosphate (R01600, EC 2.7.1.2). Catalysed by glucokinase: MICA_2182, glk.
- Apo-[acyl-carrier protein] <=> Acyl-carrier protein. CoA + Apo-[acyl-carrier protein] <=> Adenosine 3',5'-bisphosphate + Acyl-carrier protein (R01625, EC 2.7.8.7). Catalysed by holo-[acyl-carrier protein] synthase: acpS (MICA_2254).
- alpha-D-Glucose <=> alpha-D-Glucose 6-phosphate. ATP + alpha-D-Glucose <=> ADP + alpha-D-Glucose 6-phosphate (R01786, EC 2.7.1.2). Catalysed by glucokinase: MICA_2182, glk.
- Prunasin <=> Mandelonitrile. Prunasin + H2O <=> Mandelonitrile + D-Glucose (R02558, EC 3.2.1.21). Catalysed by beta-glucosidase: MICA_2004.
- Prunasin <=> Amygdalin. Prunasin + D-Glucose <=> Amygdalin + H2O (R02985, EC 3.2.1.21). Catalysed by beta-glucosidase: MICA_2004.
- 1-(5-Phospho-D-ribosyl)-5-amino-4-imidazolecarboxylate <=> 1-(5'-Phosphoribosyl)-5-amino-4-(N-succinocarboxamide)-imidazole. ATP + 1-(5-Phospho-D-ribosyl)-5-amino-4-imidazolecarboxylate + L-Aspartate <=> ADP + Orthophosphate + 1-(5'-Phosphoribosyl)-5-amino-4-(N-succinocarboxamide)-imidazole (R04591, EC 6.3.2.6). Catalysed by phosphoribosylaminoimidazole-succinocarboxamide synthase: purC (MICA_1856).
- 1-(5'-Phosphoribosyl)-5-amino-4-(N-succinocarboxamide)-imidazole <=> 1-(5'-Phosphoribosyl)-5-amino-4-imidazolecarboxamide. 1-(5'-Phosphoribosyl)-5-amino-4-(N-succinocarboxamide)-imidazole <=> Fumarate + 1-(5'-Phosphoribosyl)-5-amino-4-imidazolecarboxamide (R04559, EC 4.3.2.2). Catalysed by adenylosuccinate lyase: purB (MICA_1784).
- 2-Octaprenyl-6-methoxy-1,4-benzoquinone <=> 2-Octaprenyl-3-methyl-6-methoxy-1,4-benzoquinone. 2-Octaprenyl-6-methoxy-1,4-benzoquinone + S-Adenosyl-L-methionine <=> 2-Octaprenyl-3-methyl-6-methoxy-1,4-benzoquinone + S-Adenosyl-L-homocysteine (R04990). Catalysed by demethylmenaquinone methyltransferase / 2-methoxy-6-polyprenyl-1,4-benzoquinol methylase: MICA_916.
- 2-Octaprenyl-3-methyl-5-hydroxy-6-methoxy-1,4-benzoquinone <=> Ubiquinone-8. 2-Octaprenyl-3-methyl-5-hydroxy-6-methoxy-1,4-benzoquinone + S-Adenosyl-L-methionine <=> Ubiquinone-8 + S-Adenosyl-L-homocysteine (R05614, EC 2.1.1.64). Catalysed by 2-polyprenyl-6-hydroxyphenyl methylase / 3-demethylubiquinone-9 3-methyltransferase: ubiG.
- UDP-glucose <=> D-Glucose 1-phosphate. UTP + D-Glucose 1-phosphate <=> Diphosphate + UDP-glucose (R00289, EC 2.7.7.9). Catalysed by UTP--glucose-1-phosphate uridylyltransferase: MICA_715.
- D-Fructose <=> D-Fructose 6-phosphate. ATP + D-Fructose <=> ADP + D-Fructose 6-phosphate (R00760, EC 2.7.1.4). Catalysed by fructokinase: MICA_1966.
- Sucrose <=> D-Fructose. Sucrose + H2O <=> D-Fructose + D-Glucose (R00801, EC 3.2.1.20). Catalysed by alpha-glucosidase: MICA_1787.
- (S)-3-Methyl-2-oxopentanoic acid + Enzyme N6-(lipoyl)lysine <=> [Dihydrolipoyllysine-residue (2-methylpropanoyl)transferase] S-(2-methylbutanoyl)dihydrolipoyllysine + CO2 (R04225, EC 1.2.4.4). Catalysed by 2-oxoisovalerate dehydrogenase E1 component: MICA_1997.
- Enzyme N6-(dihydrolipoyl)lysine + NAD+ <=> Enzyme N6-(lipoyl)lysine + NADH + H+ (R07618, EC 1.8.1.4). Catalysed by dihydrolipoyl dehydrogenase: MICA_1293, MICA_663.

[Other genes on the map]
- hss (MICA_471): homospermidine synthase [K00808; EC 2.5.1.44]
- ppdK (MICA_777): pyruvate, phosphate dikinase [K01006; EC 2.7.9.1]
- plsX (MICA_998): fatty acid/phospholipid synthesis protein PlsX [K03621; EC 2.3.1.274]

[Modules complete in this genome]
- Cysteine biosynthesis, serine => cysteine (M00021)
- Shikimate pathway, phosphoenolpyruvate + erythrose-4P => chorismate (M00022)
- Threonine biosynthesis, aspartate => homoserine => threonine (M00018)
- Leucine biosynthesis, 2-oxoisovalerate => 2-oxoisocaproate (M00432)
